Cardiolipin Biosynthesis CL(16:0/22:5(4Z,7Z,10Z,13Z,16Z)/18:0/16:0) (SMP0092823, PW093844)

Organism: Rattus norvegicus
Category: Metabolic

Description
Cardiolipin (CL) is an important component of the inner mitochondrial membrane where it constitutes about 20% of the total lipid composition. It is essential for the optimal function of numerous enzymes that are involved in mitochondrial energy metabolism (Wikipedia). Cardiolipin biosynthesis occurs mainly in the mitochondria, but there also exists an alternative synthesis route for CDP-diacylglycerol that takes place in the endoplasmic reticulum. This second route may supplement this pathway. All membrane-localized enzymes are coloured dark green in the image. First, dihydroxyacetone phosphate (or glycerone phosphate) from glycolysis is used by the cytosolic enzyme glycerol-3-phosphate dehydrogenase [NAD(+)] to synthesize sn-glycerol 3-phosphate. Second, the mitochondrial outer membrane enzyme glycerol-3-phosphate acyltransferase esterifies an acyl-group to the sn-1 position of sn-glycerol 3-phosphate to form 1-acyl-sn-glycerol 3-phosphate (lysophosphatidic acid or LPA). Third, the enzyme 1-acyl-sn-glycerol-3-phosphate acyltransferase converts LPA into phosphatidic acid (PA or 1,2-diacyl-sn-glycerol 3-phosphate) by esterifying an acyl-group to the sn-2 position of the glycerol backbone. PA is then transferred to the inner mitochondrial membrane to continue cardiolipin synthesis. Fourth, magnesium-dependent phosphatidate cytidylyltransferase catalyzes the conversion of PA into CDP-diacylglycerol. Fifth, CDP-diacylglycerol--glycerol-3-phosphate 3-phosphatidyltransferase synthesizes phosphatidylglycerophosphate (PGP). Sixth, phosphatidylglycerophosphatase and protein-tyrosine phosphatase dephosphorylates PGP to form phosphatidylglycerol (PG). Last, cardiolipin synthase catalyzes the synthesis of cardiolipin by transferring a phosphatidyl group from a second CDP-diacylglycerol to PG. It requires a divalent metal cation cofactor.

Proteins
Phosphatidate cytidylyltransferase (Cds2, G3V8W2); Phosphatidylglycerophosphatase and protein-tyrosine phosphatase 1 (Ptpmt1, G3V7B6); CDP-diacylglycerol--glycerol-3-phosphate 3-phosphatidyltransferase (Pgs1, D4A5W8); Cardiolipin synthase (CMP-forming) (Crls1, Q5U2V5); Glycerol-3-phosphate dehydrogenase [NAD(+)] (Gpd1l, D3ZAP9); Glycerol-3-phosphate acyltransferase 2, mitochondrial (Gpat2, D3ZI76); 1-acylglycerol-3-phosphate O-acyltransferase 1

Metabolites
CDP-DG(16:0/22:5(4Z,7Z,10Z,13Z,16Z)); CDP-DG(18:0/16:0); CL(16:0/22:5(4Z,7Z,10Z,13Z,16Z)/18:0/16:0); Coenzyme A; Cytidine monophosphate; Cytidine triphosphate; Dihydroxyacetone phosphate; Glycerol 3-phosphate; Hydrogen Ion; LPA(16:0/0:0); NAD; NADH; Osbondoyl-CoA; PA(16:0/22:5(4Z,7Z,10Z,13Z,16Z)); PG(16:0/22:5(4Z,7Z,10Z,13Z,16Z)); PGP(16:0/22:5(4Z,7Z,10Z,13Z,16Z)); Palmityl-CoA; Phosphate; Pyrophosphate; Water

Reactions
1. NADH + Dihydroxyacetone phosphate + Hydrogen Ion => NAD + Glycerol 3-phosphate; enzyme: Glycerol-3-phosphate dehydrogenase [NAD(+)], cytoplasmic (Gpd1l)
2. Palmityl-CoA + Glycerol 3-phosphate => Coenzyme A + LPA(16:0/0:0); enzyme: Glycerol-3-phosphate acyltransferase 2, mitochondrial (Gpat2)
3. Osbondoyl-CoA + LPA(16:0/0:0) => Coenzyme A + PA(16:0/22:5(4Z,7Z,10Z,13Z,16Z)); enzyme: 1-acylglycerol-3-phosphate O-acyltransferase 1
4. Transport: PA(16:0/22:5(4Z,7Z,10Z,13Z,16Z)) [Mitochondrial Outer Membrane] => PA(16:0/22:5(4Z,7Z,10Z,13Z,16Z)) [Mitochondrial Inner Membrane]
5. PA(16:0/22:5(4Z,7Z,10Z,13Z,16Z)) + Cytidine triphosphate => CDP-DG(16:0/22:5(4Z,7Z,10Z,13Z,16Z)) + Pyrophosphate; enzyme: Phosphatidate cytidylyltransferase (Cds2); EC 2.7.7.41
6. CDP-DG(16:0/22:5(4Z,7Z,10Z,13Z,16Z)) + Glycerol 3-phosphate => Cytidine monophosphate + PGP(16:0/22:5(4Z,7Z,10Z,13Z,16Z)); enzyme: CDP-diacylglycerol--glycerol-3-phosphate 3-phosphatidyltransferase (Pgs1); EC 2.7.8.5
7. Water + PGP(16:0/22:5(4Z,7Z,10Z,13Z,16Z)) => PG(16:0/22:5(4Z,7Z,10Z,13Z,16Z)) + Phosphate; enzyme: Phosphatidylglycerophosphatase and protein-tyrosine phosphatase 1 (Ptpmt1)
8. CDP-DG(18:0/16:0) + PG(16:0/22:5(4Z,7Z,10Z,13Z,16Z)) => Cytidine monophosphate + CL(16:0/22:5(4Z,7Z,10Z,13Z,16Z)/18:0/16:0); enzyme: Cardiolipin synthase (CMP-forming) (Crls1)

Linked pathways
Glycolysis via Dihydroxyacetone phosphate